Nicotinate and nicotinamide metabolism in Saccharomyces cerevisiae S288C
Subsystem of Model Exported from COBRA Toolbox (hongzhonglu/yeast_GEM_multi_omics_analysis), a genome-scale metabolic model of Saccharomyces cerevisiae S288C. It holds 9 reactions and 13 genes.

1. NAD nucleosidase nuclear (r_0767)
   H2O + NAD -> ADP-ribose + H+ + nicotinamide  (cytoplasm)
   Genes: SIR2 [YDL042C] or HST4 [YDR191W] or HST1 [YOL068C] or HST3 [YOR025W] or HST2 [YPL015C]

2. NAD synthase (r_0769)
   ATP + deamido-NAD(+) + H2O + L-glutamine <-> AMP + diphosphate + H+ + L-glutamate + NAD  (cytoplasm)
   Genes: QNS1 [YHR074W]

3. NADH kinase (r_0771)
   ATP + NADH -> ADP + H+ + NADPH  (cytoplasm)
   Genes: YEF1 [YEL041W] or UTR1 [YJR049C]

4. nicotinamidase (r_0781)
   H2O + nicotinamide -> ammonium + nicotinate  (cytoplasm)
   Genes: PNC1 [YGL037C]

5. nicotinamide-nucleotide adenylyltransferase (r_0783)
   ATP + H+ + NMN -> diphosphate + NAD  (cytoplasm)
   Genes: POF1 [YCL047C] or NMA1 [YLR328W]

6. nicotinamide-nucleotide adenylyltransferase (r_0784)
   ATP + H+ + NMN -> diphosphate + NAD  (cytoplasm)
   Genes: NMA2 [YGR010W] or NMA1 [YLR328W]

7. nicotinate-nucleotide diphosphorylase (carboxylating) (r_0786)
   2 H+ + PRPP + quinolinate -> carbon dioxide + diphosphate + nicotinic acid D-ribonucleotide  (cytoplasm)
   Genes: BNA6 [YFR047C]

8. nicotinate-nucleotide adenylyltransferase (r_0785)
   ATP + H+ + nicotinic acid D-ribonucleotide -> deamido-NAD(+) + diphosphate  (cytoplasm)
   Genes: NMA2 [YGR010W] or NMA1 [YLR328W]

9. NAD synthase (r_0768)
   ATP + deamido-NAD(+) + H2O + L-glutamine -> AMP + diphosphate + H+ + L-glutamate + NAD  (cytoplasm)
   Genes: QNS1 [YHR074W]